# Cardiolipin Biosynthesis CL(14:0/20:0/20:5(5Z,8Z,11Z,14Z,17Z)/20:5(5Z,8Z,11Z,14Z,17Z)) (SMP0083321, PW084339)

Organism: Caenorhabditis elegans
Category: Metabolite Pathway / Metabolic

## Description
Cardiolipin (CL) is an important component of the inner mitochondrial membrane where it constitutes about 20% of the total lipid composition. It is essential for the optimal function of numerous enzymes that are involved in mitochondrial energy metabolism (Wikipedia). Cardiolipin biosynthesis occurs mainly in the mitochondria, but there also exists an alternative synthesis route for CDP-diacylglycerol that takes place in the endoplasmic reticulum. This second route may supplement this pathway. All membrane-localized enzymes are coloured dark green in the image. First, dihydroxyacetone phosphate (or glycerone phosphate) from glycolysis is used by the cytosolic enzyme glycerol-3-phosphate dehydrogenase [NAD(+)] to synthesize sn-glycerol 3-phosphate. Second, the mitochondrial outer membrane enzyme glycerol-3-phosphate acyltransferase esterifies an acyl-group to the sn-1 position of sn-glycerol 3-phosphate to form 1-acyl-sn-glycerol 3-phosphate (lysophosphatidic acid or LPA). Third, the enzyme 1-acyl-sn-glycerol-3-phosphate acyltransferase converts LPA into phosphatidic acid (PA or 1,2-diacyl-sn-glycerol 3-phosphate) by esterifying an acyl-group to the sn-2 position of the glycerol backbone. PA is then transferred to the inner mitochondrial membrane to continue cardiolipin synthesis. Fourth, magnesium-dependent phosphatidate cytidylyltransferase catalyzes the conversion of PA into CDP-diacylglycerol. Fifth, CDP-diacylglycerol--glycerol-3-phosphate 3-phosphatidyltransferase synthesizes phosphatidylglycerophosphate (PGP). Sixth, phosphatidylglycerophosphatase and protein-tyrosine phosphatase dephosphorylates PGP to form phosphatidylglycerol (PG). Last, cardiolipin synthase catalyzes the synthesis of cardiolipin by transferring a phosphatidyl group from a second CDP-diacylglycerol to PG.

## Proteins
Probable glycerol-3-phosphate dehydrogenase 2 (gpdh-2, P34517); Probable cardiolipin synthase (CMP-forming) (crls-1, O01916); Uncharacterized protein (F13D11.3, Q19388); CDP-diacylglycerol--glycerol-3-phosphate 3-phosphatidyltransferase (pgs-1, Q9BL79); Phosphatidate cytidylyltransferase (cdgs-1, P53439); Putative 1-acyl-sn-glycerol-3-phosphate acyltransferase acl-1 (acl-1, Q93841); Probable glycerol-3-phosphate acyltransferase, mitochondrial (acl-6, Q22949)

## Metabolites
CDP-DG(14:0/20:0); CDP-DG(20:5(5Z,8Z,11Z,14Z,17Z)/20:5(5Z,8Z,11Z,14Z,17Z)); CL(14:0/20:0/20:5(5Z,8Z,11Z,14Z,17Z)/20:5(5Z,8Z,11Z,14Z,17Z)); Coenzyme A; Cytidine monophosphate; Cytidine triphosphate; Dihydroxyacetone phosphate; Eicosanoyl-CoA; Glycerol 3-phosphate; Hydrogen Ion; LPA(14:0/0:0); NAD; NADH; PA(14:0/20:0); PG(14:0/20:0); PGP(14:0/20:0); Phosphate; Pyrophosphate; Tetradecanoyl-CoA; Water

## Reactions and transport
1. NADH + Dihydroxyacetone phosphate + Hydrogen Ion => NAD + Glycerol 3-phosphate; enzyme: Glycerol-3-phosphate dehydrogenase [NAD(+)], cytoplasmic (gpdh-2)
2. Tetradecanoyl-CoA + Glycerol 3-phosphate => Coenzyme A + LPA(14:0/0:0); enzyme: Probable glycerol-3-phosphate acyltransferase, mitochondrial (acl-6)
3. Eicosanoyl-CoA + LPA(14:0/0:0) => Coenzyme A + PA(14:0/20:0); enzyme: Putative 1-acyl-sn-glycerol-3-phosphate acyltransferase acl-1 (acl-1)
4. Transport: PA(14:0/20:0) [Mitochondrial Outer Membrane] => PA(14:0/20:0) [Mitochondrial Inner Membrane]
5. PA(14:0/20:0) + Cytidine triphosphate => CDP-DG(14:0/20:0) + Pyrophosphate; enzyme: Phosphatidate cytidylyltransferase (cdgs-1); EC 2.7.7.41
6. CDP-DG(14:0/20:0) + Glycerol 3-phosphate => Cytidine monophosphate + PGP(14:0/20:0); enzyme: CDP-diacylglycerol--glycerol-3-phosphate 3-phosphatidyltransferase (pgs-1); EC 2.7.8.5
7. Water + PGP(14:0/20:0) => PG(14:0/20:0) + Phosphate; enzyme: Uncharacterized protein (F13D11.3)
8. PG(14:0/20:0) + CDP-DG(20:5(5Z,8Z,11Z,14Z,17Z)/20:5(5Z,8Z,11Z,14Z,17Z)) => Cytidine monophosphate + CL(14:0/20:0/20:5(5Z,8Z,11Z,14Z,17Z)/20:5(5Z,8Z,11Z,14Z,17Z)); enzyme: Probable cardiolipin synthase (CMP-forming) (crls-1)

## Linked pathways
Glycolysis via Dihydroxyacetone phosphate

## References
PMID 22409430, PMID 28978773, PMID 26121959, PMID 7906398, PMID 9851916, PMID 24449268